One subsystem of v4.1.2 (Halion1/dFBA-Y.lipo), a genome-scale metabolic model of Yarrowia lipolytica: 12 reactions and 8 genes.

reaction | equation | compartment | EC | gene rule | PMID
4-amino-4-deoxychorismate synthase | chorismate + L-glutamine => 4-amino-4-deoxychorismate + L-glutamate | cytoplasm | 2.6.1.85 | YALI0A05379g | -
dihydrofolate synthase | 7,8-dihydropteroate + ATP + L-glutamate => ADP + dihydrofolic acid + H+ + phosphate | cytoplasm | 6.3.2.12 | YALI0A10032g | 11731153
dihydrofolate reductase | dihydrofolic acid + H+ + NADPH => NADP(+) + THF | cytoplasm | 1.5.1.3 | YALI0C12771g | -
tetrahydrofolate:L-glutamate gamma-ligase (ADP-forming) | ATP + L-glutamate + THF <=> 5,6,7,8-tetrahydrofolyl-L-glutamic acid + ADP + H+ + phosphate | cytoplasm | 6.3.2.17 | YALI0A10032g or YALI0E24497g | 10799479, 21190580
dihydrofolate reductase | dihydrofolic acid + H+ + NADPH => NADP(+) + THF | mitochondrion | 1.5.1.3 | YALI0C12771g | -
dihydroneopterin aldolase | 7,8-dihydroneopterin => 2-amino-6-(hydroxymethyl)-7,8-dihydropteridin-4-ol + glycolaldehyde | mitochondrion | 2.5.1.15, 2.7.6.3, 4.1.2.25 | YALI0A02541g | -
2-amino-4-hydroxy-6-hydroxymethyldihydropteridine diphosphokinase | 2-amino-6-(hydroxymethyl)-7,8-dihydropteridin-4-ol + ATP => (2-amino-4-hydroxy-7,8-dihydropteridin-6-yl)methyl trihydrogen diphosphate + AMP + H+ | mitochondrion | 2.5.1.15, 2.7.6.3, 4.1.2.25 | YALI0A02541g | -
dihydropteroate synthase | (2-amino-4-hydroxy-7,8-dihydropteridin-6-yl)methyl trihydrogen diphosphate + 4-aminobenzoate => 7,8-dihydropteroate + diphosphate | mitochondrion | 2.5.1.15, 2.7.6.3, 4.1.2.25 | YALI0A02541g | -
dihydropteroate synthase | 2-amino-6-(hydroxymethyl)-7,8-dihydropteridin-4-ol + 4-aminobenzoate => 7,8-dihydropteroate + H2O | mitochondrion | 2.5.1.15, 2.7.6.3, 4.1.2.25 | YALI0A02541g | -
GTP cyclohydrolase I | GTP + H2O => 7,8-dihydroneopterin 3'-triphosphate + formate + H+ | cytoplasm | 3.5.4.16 | YALI0A10310g | -
alkaline phosphatase (dihydroneopterin) | 7,8-dihydroneopterin 3'-triphosphate + 3 H2O => 7,8-dihydroneopterin + 2 H+ + 3 phosphate | cytoplasm | 3.1.3.1, 3.1.3.54, 3.1.7.6 | YALI0F16709g | -
GTP cyclohydrolase II | GTP + 3 H2O => 2,5-diamino-4-hydroxy-6-(5-phosphoribosylamino)pyrimidine + diphosphate + formate + 2 H+ | cytoplasm | 3.5.4.25 | YALI0E02288g | -

Genes: YALI0A02541g, YALI0A05379g, YALI0F16709g, YALI0C12771g, YALI0A10032g, YALI0A10310g, YALI0E02288g, YALI0E24497g

Subsystem: Folate biosynthesis